One subsystem of AGORA2 Escherichia coli E1520, a genome-scale metabolic model of Escherichia coli E1520, version 2.01: 16 reactions and 18 genes.

1. ATP:2-deoxy-5-hydroxymethylcytidine-5-diphosphate phosphotransferase
   2-Deoxy-5-hydroxymethylcytidine-5-diphosphate + ATP ⇌ 2-Deoxy-5-hydroxymethylcytidine-5-triphosphate + ADP  (cytosol)
   Genes: WP_000963837.1

2. Cytosine Deaminase, EC 3.5.4.1
   cytosine + H2O + H+ → Ammonium + uracil  (cytosol)
   Genes: WP_001301240.1 or ERCG_RS21915

3. Pyrimidine-Nucleoside Phosphorylase (Uracil), EC 2.4.2.2, 2.4.2.3
   phosphate + Uridine ⇌ alpha-D-Ribose 1-phosphate + uracil  (cytosol)
   Genes: ERCG_RS00870 or WP_000045176.1

4. dCTP aminohydrolase (dUMP-forming)
   dCTP + 2 H2O → dUMP + Ammonium + Diphosphate  (cytosol)
   Genes: ERCG_RS12895 or WP_000553539.1

5. 5-Nucleotidase (dUMP), EC 3.1.3.5, 3.1.3.89
   dUMP + H2O → Deoxyuridine + phosphate  (cytosol)
   Genes: ERCG_RS21245 or ERCG_RS08060

6. Dihydropyrimidinase (5, 6-Dihydrouracil), EC 3.5.2.2
   5,6-dihydrouracil + H2O → N-carbamoyl-beta-alaninate + H+  (cytosol)
   Genes: ERCG_RS06715

7. Dihydropyrimidinase (Dihydrothymine), EC 3.5.2.2
   5,6-dihydrothymine + H2O → 3-Ureidoisobutyrate + H+  (cytosol)
   Genes: ERCG_RS06715

8. DUTP Diphosphatase, EC 3.6.1.-, 3.6.1.23, 3.6.1.9
   dUTP + H2O → dUMP + H+ + Diphosphate  (cytosol)
   Genes: (ERCG_RS04060 or WP_000976070.1) or (WP_001281927.1 or WP_001295291.1 or ERCG_RS09505)

9. 5-Methylcytosine aminohydrolase, EC 3.5.4.1
   5-Methylcytosine + H2O + H+ → Ammonium + Thymine  (cytosol)
   Genes: ERCG_RS21915 or WP_001301240.1

10. Thymidine Phosphorylase, EC 2.4.2.2, 2.4.2.4
   phosphate + Thymidine ⇌ 2-Deoxy-D-ribose 1-phosphate + Thymine  (cytosol)
   Genes: ERCG_RS05700 or WP_000477811.1

11. 5-Nucleotidase (UMP), EC 3.1.3.5
   H2O + UMP → phosphate + Uridine  (cytosol)
   Genes: ERCG_RS21245

12. 5-Nucleotidase (dCMP), EC 3.1.3.5, 3.1.3.89
   dCMP + H2O → Deoxycytidine + phosphate  (cytosol)
   Genes: ERCG_RS21245

13. Deoxycytidine Deaminase, EC 3.5.4.5
   Deoxycytidine + H2O + H+ → Deoxyuridine + Ammonium  (cytosol)
   Genes: (ERCG_RS12895 or WP_000553539.1) or ERCG_RS21005

14. 5-Nucleotidase (CMP), EC 3.1.3.5, 3.1.3.91
   CMP + H2O → Cytidine + phosphate  (cytosol)
   Genes: ERCG_RS21245

15. Cytidine Deaminase, EC 3.5.4.5
   Cytidine + H2O + H+ → Ammonium + Uridine  (cytosol)
   Genes: (ERCG_RS12895 or WP_000553539.1) or ERCG_RS21005

16. 5-Nucleotidase (dTMP), EC 3.1.3.35, 3.1.3.5, 3.1.3.89
   dTMP + H2O → phosphate + Thymidine  (cytosol)
   Genes: ERCG_RS21245

Genes: WP_000963837.1, WP_001301240.1, ERCG_RS21915, ERCG_RS12895, WP_000553539.1, ERCG_RS21005, ERCG_RS06715, ERCG_RS04060, WP_000976070.1, WP_001281927.1, WP_001295291.1, ERCG_RS09505, ERCG_RS21245, ERCG_RS08060, ERCG_RS00870, WP_000045176.1, ERCG_RS05700, WP_000477811.1

Subsystem: Pyrimidine catabolism